Path2Models BMID000000142055: D-Alanine metabolism
Organism: Pseudomonas denitrificans ATCC 13867
2 reactions and 4 genes.
The model assigns no subsystems; reactions are grouped by the KEGG pathway of their KEGG reaction, so a group may be only a fragment of its pathway. Arrows are two-way because the pipeline did not curate directions.

reaction | equation | compartment | EC | gene rule | PMID
MNXR614_i: D-alanine:D-alanine ligase (ADP-forming) | H(+) + D-alanyl-D-alanine + ADP + phosphate ⇌ 2 D-alanine zwitterion + ATP | intracellular | 6.3.2.4 | H681_05640 or H681_06915 | -
MNXR626_i: alanine racemase | D-alanine zwitterion ⇌ L-alanine zwitterion | intracellular | 5.1.1.1 | H681_22075 or H681_24100 | -